Leptolyngbya_sp.O-77 (paromita98/RECONSTRUCTION-OF-GENOME-SCALE-METABOLIC-MODEL): pyruvate fermentation to (R)-acetoin I
Organism: an organism or community that the file does not name
8 reactions and 5 genes.

1. (R)-Acetoin:NAD+ oxidoreductase, EC 1.1.1.303
   NAD + (-)-acetoin ⇌ H+ + NADH + DTYL  (cytosol)
   Genes: NZ_AP017367_1_29956_28976 and NZ_AP017367_1_3816554_3815529

2. pyruvate:pyruvate acetaldehydetransferase (decarboxylating), EC 2.2.1.6, 4.1.3.18
   H+ + 2 Pyruvate → CO2 + ALCTT  (cytosol)
   Genes: NZ_AP017367_1_1410328_1409810 and (NZ_AP017367_1_1608690_1607074 or NZ_AP017367_1_5029535_5028120)
   KEGG R00006; MetaNetX MNXR106335

3. 2-Acetolactate pyruvate-lyase (carboxylating), EC 2.2.1.6, 4.1.3.18
   ALCTT + TPP ⇌ Pyruvate + 2-Hydroxyethyl-ThPP  (cytosol)
   Genes: NZ_AP017367_1_1410328_1409810 and (NZ_AP017367_1_1608690_1607074 or NZ_AP017367_1_5029535_5028120)
   KEGG R03050; MetaNetX MNXR107912

4. pyruvate:thiamin diphosphate acetaldehydetransferase (decarboxylating), EC 1.2.4.1
   H+ + Pyruvate + TPP → CO2 + 2-Hydroxyethyl-ThPP  (cytosol)
   Genes: (NZ_AP017367_1_1410328_1409810 or NZ_AP017367_1_3816554_3815529) and (NZ_AP017367_1_1608690_1607074 or NZ_AP017367_1_5029535_5028120) and NZ_AP017367_1_29956_28976
   KEGG R00014; MetaNetX MNXR102428

5. (S)-2-Aceto-2-hydroxybutanoate pyruvate-lyase (carboxylating), EC 2.2.1.6, 4.1.3.18
   2-Hydroxyethyl-ThPP + 2-Oxobutyrate ⇌ TPP + 2-Aceto-2-hydroxybutanoate  (cytosol)
   Genes: NZ_AP017367_1_1410328_1409810 and (NZ_AP017367_1_1608690_1607074 or NZ_AP017367_1_5029535_5028120)

6. (S)-2-Acetolactate pyruvate-lyase (carboxylating), EC 2.2.1.6, 4.1.3.18
   TPP + (2S)-2-hydroxy-2-methyl-3-oxobutanoate ⇌ Pyruvate + 2-Hydroxyethyl-ThPP  (cytosol)
   Genes: NZ_AP017367_1_1410328_1409810 and (NZ_AP017367_1_1608690_1607074 or NZ_AP017367_1_5029535_5028120)

7. pyruvate:2-oxobutanoate acetaldehydetransferase (decarboxylating), EC 2.2.1.6, 4.1.3.18
   H+ + Pyruvate + 2-Oxobutyrate → CO2 + 2-Aceto-2-hydroxybutanoate  (cytosol)
   Genes: NZ_AP017367_1_1410328_1409810 and (NZ_AP017367_1_1608690_1607074 or NZ_AP017367_1_5029535_5028120)

8. pyruvate:pyruvate acetaldehydetransferase (decarboxylating), EC 2.2.1.6, 4.1.3.18
   H+ + 2 Pyruvate → CO2 + (2S)-2-hydroxy-2-methyl-3-oxobutanoate  (cytosol)
   Genes: NZ_AP017367_1_1410328_1409810 and (NZ_AP017367_1_1608690_1607074 or NZ_AP017367_1_5029535_5028120)

Genes: NZ_AP017367_1_1410328_1409810, NZ_AP017367_1_1608690_1607074, NZ_AP017367_1_5029535_5028120, NZ_AP017367_1_3816554_3815529, NZ_AP017367_1_29956_28976